One subsystem of Path2Models BMID000000142465, a genome-scale metabolic model of Nocardiopsis alba (strain ATCC BAA-2165 / BE74): 3 reactions and 2 genes.
The model assigns no subsystems; reactions are grouped by the KEGG pathway of their KEGG reaction, so a group may be only a fragment of its pathway. Arrows are two-way because the pipeline did not curate directions.

1. Glutathione: 15-HPETE oxidoreductase, EC 1.11.1.9
   15(S)-HPETE(1-) + 2 glutathione ⇌ glutathione disulfide(2-) + H2O + 15(S)-HETE(1-)  (intracellular)
   Genes: B005_1169
   KEGG R07035

2. Glutathione: 5-HPETE oxidoreductase, EC 1.11.1.9
   2 glutathione + 5(S)-HPTE ⇌ glutathione disulfide(2-) + H2O + 5-hydroxy-6E,8Z,11Z,14Z-icosatetraenoate  (intracellular)
   Genes: B005_1169
   KEGG R07034

3. (5-Glutamyl)-peptide:amino-acid 5-glutamyltransferase, EC 2.3.2.2
   H(+) + an L-amino acid + leukotriene C4 ⇌ 5-L-glutamyl amino acid + leukotriene D4  (intracellular)
   Genes: B005_3488
   KEGG R03867

Subsystem: Arachidonic acid metabolism